A KEGG organism pathway
Organism: Paenibacillus sp. YPG26 (Prokaryotes > Bacteria > Bacilli > Paenibacillus)
Genes are placed on KEGG's reference pathway by orthology. The organism may not use every step.
Only part of this genome's gene assignments is listed here.

## Reactions
* Catechol => 2-Hydroxymuconate semialdehyde. Catechol + Oxygen <=> 2-Hydroxymuconate semialdehyde (R00816, EC 1.13.11.2). Catalysed by catechol 2,3-dioxygenase: LDO05_15615.
* 4-Hydroxy-2-oxopentanoate => Pyruvate + Acetaldehyde. Acetaldehyde + Pyruvate <=> 4-Hydroxy-2-oxopentanoate (R00750, EC 4.1.3.39). Catalysed by 4-hydroxy 2-oxovalerate aldolase: LDO05_05045.
* Acetaldehyde => Acetyl-CoA. Acetaldehyde + CoA + NAD+ <=> Acetyl-CoA + NADH + H+ (R00228, EC 1.2.1.10). Catalysed by acetaldehyde dehydrogenase / alcohol dehydrogenase: adhE (LDO05_07825).
* 4-Methylcatechol => 2-Hydroxy-5-methyl-cis,cis-muconic semialdehyde. 4-Methylcatechol + Oxygen <=> 2-Hydroxy-5-methyl-cis,cis-muconic semialdehyde (R05295, EC 1.13.11.2). Catalysed by catechol 2,3-dioxygenase: LDO05_15615.
* 2,3-Dihydroxytoluene => 2-Hydroxy-6-keto-2,4-heptadienoate. 2,3-Dihydroxytoluene + Oxygen <=> 2-Hydroxy-6-keto-2,4-heptadienoate (R04089, EC 1.13.11.2). Catalysed by catechol 2,3-dioxygenase: LDO05_15615.
* 3-Vinylcatechol => 2-Hydroxy-6-oxoocta-2,4,7-trienoate. 3-Vinylcatechol + Oxygen <=> 2-Hydroxy-6-oxoocta-2,4,7-trienoate (R05404, EC 1.13.11.2). Catalysed by catechol 2,3-dioxygenase: LDO05_15615.
* 1-Hydroxymethylnaphthalene => 1-Naphthaldehyde. 1-Hydroxymethylnaphthalene + NAD+ <=> 1-Naphthaldehyde + NADH + H+ (R06917, EC 1.1.1.1). Catalysed by S-(hydroxymethyl)glutathione dehydrogenase / alcohol dehydrogenase: LDO05_09705; acetaldehyde dehydrogenase / alcohol dehydrogenase: adhE.
* (2-Naphthyl)methanol => 2-Naphthaldehyde. (2-Naphthyl)methanol + NAD+ <=> 2-Naphthaldehyde + NADH + H+ (R06927, EC 1.1.1.1). Catalysed by S-(hydroxymethyl)glutathione dehydrogenase / alcohol dehydrogenase: LDO05_09705; acetaldehyde dehydrogenase / alcohol dehydrogenase: adhE.

Name of this pathway: Degradation of aromatic compounds - Paenibacillus sp. YPG26
KEGG pathway payg01220
Class: Pathway map

Microorganisms are known to be capable of degrading diverse chemical substances including man-made chemicals in the environment that are mostly aromatic compounds. This diagram illustrates combination patterns of reaction modules for biodegradation of aromatic compounds, consisting of three main types of ring dihydroxylation modules, followed by meta- or ortho-cleavage modules, together with an optional preprocessing module for converting methyl group to carboxyl group on the aromatic ring.
